One subsystem of Lactobacillus versmoldensis DSM 14857 = KCTC 3814 (Tjmoutinho/Lactobacillus), a genome-scale metabolic model of Companilactobacillus versmoldensis DSM 14857 = KCTC 3814: 8 reactions and 8 genes.
The model file names no subsystems; reactions are grouped by the subsystem or pathway that their identifiers have in BiGG, VMH, KEGG or MetaCyc, so a group may be only a fragment of its pathway.

reaction | equation | compartment | EC | gene rule | PMID
sn-Glycero-3-phosphocholine glycerophosphohydrolase | H2O + Glycerophosphocholine -> H+ + Glycerol-3-phosphate + Choline | cytosol | 3.1.4.2, 3.1.4.46 | 1423815_._3_._peg_._1593 or 1423815_._3_._peg_._2051 | -
sn-Glycerol-3-phosphate:(acceptor) 2-oxidoreductase | FAD + H+ + Glycerol-3-phosphate <-> Glycerone-phosphate + FADH2 | cytosol | 1.1.5.3, 1.1.99.5 | 1423815_._3_._peg_._658 | -
Acyl-CoA:glycerone-phosphate O-acyltransferase | Glycerone-phosphate + Acyl-CoA <-> CoA + Acylglycerone phosphate | cytosol | 2.3.1.42 | 1423815_._3_._peg_._1832 or 1423815_._3_._peg_._456 | -
sn-Glycero-3-phosphoethanolamine glycerophosphohydrolase | H2O + Glycerophosphoethanolamine <-> H+ + Glycerol-3-phosphate + Aminoethanol | cytosol | 3.1.4.2, 3.1.4.46 | 1423815_._3_._peg_._1593 or 1423815_._3_._peg_._2051 | -
CTP:sn-glycerol-3-phosphate cytidylyltransferase | CTP + Glycerol-3-phosphate -> PPi + CDPglycerol | cytosol | 2.7.7.39 | - | -
ethanolamine ammonia-lyase (acetaldehyde-forming) | Aminoethanol <-> NH3 + Acetaldehyde | cytosol | 4.3.1.7 | 1423815_._3_._peg_._806 | -
ATP:choline phosphotransferase | ATP + Choline <-> ADP + H+ + Phosphocholine | cytosol | 2.7.1.32 | 1423815_._3_._peg_._220 | -
CTP:ethanolamine-phosphate cytidylyltransferase | CTP + Phosphoethanolamine <-> PPi + CDPethanolamine | cytosol | 2.7.7.14 | 1423815_._3_._peg_._36 | -

Subsystem: Glycerophospholipid metabolism